AGORA2 Escherichia coli O104 H4 str 11 4404: CoA synthesis
Organism: Escherichia coli O104 H4 str 11 4404
13 reactions and 11 genes.

- ATP + pantetheine <-> ADP + H+ + Pantetheine 4-phosphate in the cytosol. ATP:Pantothenate 4-Phosphotransferase (EC 2.7.1.33), encoded by 1068614.3.2808_7.peg.
- ATP + H+ + Pantetheine 4-phosphate -> Dephospho-CoA + Diphosphate in the cytosol. Phosphopantetheine Adenylyltransferase (Ec 2.7.7.3), encoded by 1068614.3.2403_15.peg.
- ATP + Dephospho-CoA -> ADP + CoA + H+ in the cytosol. Dephospho Coenzyme A Kinase (EC 2.7.1.24), encoded by 1068614.3.3407_12.peg.
- 2-Dehydropantoate <-> 3-methyl-2-oxobutanoate + formaldehyde in the cytosol. 2 dehydropantoate formaldehyde lyase 3 methyl 2 oxobutanoate forming, encoded by EUHG_RS11680.
- 3-methyl-2-oxobutanoate + H2O + 5,10-Methylenetetrahydrofolate -> 2-Dehydropantoate + 5,6,7,8-Tetrahydrofolate in the cytosol. 3-methyl-2-oxobutanoate hydroxymethyltransferase (EC 2.1.2.11), encoded by 1068614.3.3438.peg.
- 2-Dehydropantoate + H+ + NADPH -> NADP+ + (R)-Pantoate in the cytosol. 2-dehydropantoate 2-reductase (EC 1.1.1.169), encoded by 1068614.3.3757.peg.
- beta-alanine + ATP + (R)-Pantoate -> AMP + H+ + (R)-Pantothenate + Diphosphate in the cytosol. pantothenate synthase (EC 6.3.2.1), encoded by 1068614.3.3437.peg.
- ATP + (R)-Pantothenate -> D-4-Phosphopantothenate + ADP + H+ in the cytosol. Pantothenate Kinase (EC 2.7.1.33), encoded by 1068614.3.2808_7.peg.
- D-4-Phosphopantothenate + ATP + L-cysteine -> N-((R)-4-Phosphopantothenoyl)-L-cysteine + AMP + H+ + Diphosphate in the cytosol. Phosphopantothenate-Cysteine Ligase (EC 6.3.2.-, 6.3.2.5), encoded by EUHG_RS13795.
- N-((R)-4-Phosphopantothenoyl)-L-cysteine + H+ -> CO2 + Pantetheine 4-phosphate in the cytosol. Phosphopantothenoylcysteine Decarboxylase (EC 4.1.1.36), encoded by 1068614.3.2408.peg.
- D-4-Phosphopantothenate + CTP + L-cysteine -> N-((R)-4-Phosphopantothenoyl)-L-cysteine + CMP + H+ + Diphosphate in the cytosol. (R)-4-Phosphopantothenate:L-Cysteine Ligase Ec:6.3.2.5, encoded by 1068614.3.2408.peg.
- apoprotein + CoA -> acyl carrier protein + H+ + adenosine 3,5-bismonophosphate(4-) in the cytosol. acyl-carrier protein synthase (EC 2.7.8.7), encoded by EUHG_RS19505.
- acyl carrier protein + H2O -> apoprotein + H+ + Pantetheine 4-phosphate in the cytosol. [acyl-carrier-protein] phosphodiesterase (EC 3.1.4.14), encoded by EUHG_RS07530.

Genes: EUHG_RS11680, EUHG_RS19505, EUHG_RS07530, 1068614.3.3407_12.peg, 1068614.3.3757.peg, 1068614.3.3438.peg, 1068614.3.3437.peg, 1068614.3.2808_7.peg, 1068614.3.2408.peg, EUHG_RS13795, 1068614.3.2403_15.peg